A KEGG organism pathway
Organism: Bacillus thuringiensis HD-771 (Prokaryotes > Bacteria > Bacilli > Bacillus)
Projected from a reference pathway through KEGG orthologs, so not all of it need apply to this organism.

Reactions
- Formamide => Ammonia. Formamide + H2O <=> Formate + Ammonia (R00524, EC 3.5.1.49). Catalysed by formamidase: amiF (BTG_29735).
- L-Aspartate => L-Asparagine. ATP + L-Aspartate + Ammonia <=> AMP + Diphosphate + L-Asparagine (R00483, EC 6.3.1.1). Catalysed by aspartate--ammonia ligase: BTG_11695.
- L-Asparagine => L-Aspartate. L-Asparagine + H2O <=> L-Aspartate + Ammonia (R00485, EC 3.5.1.1). Catalysed by L-asparaginase: BTG_03745, BTG_13265.
- Glycine <=> L-Serine. 5,10-Methylenetetrahydrofolate + Glycine + H2O <=> Tetrahydrofolate + L-Serine (R00945, EC 2.1.2.1). Catalysed by glycine hydroxymethyltransferase: glyA (BTG_21815).

Compounds on the reference map, across all species
Ammonia; Glycine; L-Aspartate; L-Serine; L-Phenylalanine; L-Tyrosine; L-Cysteine; L-Asparagine; L-Valine; Glutamate; L-Isoleucine; Formamide; Mandelonitrile; Prunasin; Hydrogen cyanide; Alanine; Linamarin; 3-Cyano-L-alanine; Acetone cyanohydrin; N-Hydroxy-L-tyrosine; (E)-2-Methylpropanal oxime; (S)-4-Hydroxymandelonitrile; (E)-4-Hydroxyphenylacetaldoxime; Dhurrin; 3-Aminopropiononitrile; gamma-Glutamyl-beta-cyanoalanine; alpha-Aminopropiononitrile; gamma-Amino-gamma-cyanobutanoate; gamma-Glutamyl-beta-aminopropiononitrile; Amygdalin; Lotaustralin; N,N-Dihydroxy-L-tyrosine; Phenylacetonitrile; (Z)-Phenylacetaldehyde oxime; (2R)-2-Hydroxy-2-methylbutanenitrile; (E)-2-Methylbutanal oxime; N-Hydroxy-L-phenylalanine; (E)-Phenylacetaldoxime; N,N-Dihydroxy-L-phenylalanine; N-Hydroxy-L-isoleucine; N,N-Dihydroxy-L-isoleucine; (Z)-2-Methylbutanal oxime; N-Hydroxy-L-valine; N,N-Dihydroxy-L-valine; (Z)-2-Methylpropanal oxime

This pathway is Cyanoamino acid metabolism - Bacillus thuringiensis HD-771.
KEGG pathway bti00460
Class: Metabolism > Metabolism of other amino acids

Related pathways
- Alanine, aspartate and glutamate metabolism; Glycine, serine and threonine metabolism; Cysteine and methionine metabolism; Valine, leucine and isoleucine biosynthesis; Tyrosine metabolism; Phenylalanine metabolism; beta-Alanine metabolism; Selenocompound metabolism; D-Amino acid metabolism; Glutathione metabolism; Nitrogen metabolism
